AGORA2 Escherichia coli KTE165: Glycerophospholipid metabolism (part 1 of 2)
Organism: Escherichia coli KTE165
205 reactions and 79 genes.

- 2-Acyl-1-(1-Alkenyl)-Sn-Glycero-3-Phosphate + H2O <=> 1-Alkenyl-2-acylglycerol + 2 H+ + phosphate in the cytosol. 2-Acyl-1-(1-alkenyl)-sn-glycero-3-phosphate hydrolase, encoded by WP_001296149.1.
- 1-Alkenyl-2-acylglycerol + CDPcholine <=> Choline plasmalogen + CMP + H+ in the cytosol. CDPcholine:1-alkenyl-2-acylglycerol cholinephosphotransferase, encoded by WP_001297350.1.
- 1-alkyl-sn-glycerol 3-phosphate(1-) + Acetyl-CoA + H+ <=> 2-Acetyl-1-alkyl-sn-glycero-3-phosphate + CoA in the cytosol. Acetyl-CoA:1-alkyl-sn-glycero-3-phosphate 2-O-acetyltransferase, encoded by A31K_RS04515 or WP_001607453.1.
- 14-methyl-hexa-decanoyl-ACP + CoA <=> acyl carrier protein + fa12coa,Anteiso-C17:0 CoA Anteisoheptadecanoyl-CoA in the cytosol. 14-methyl-hexa-decanoyl-ACP[acyl-carrier-protein] transferase (EC 2.3.1.180), encoded by A31K_RS07305 or WP_000191379.1.
- 2-methylbutanoyl-CoA(4-) + acyl carrier protein <=> 2-methylbutanoyl-ACP,2-methylbutyryl-ACP + CoA in the cytosol. 2-methylbutanoyl-CoA[acyl-carrier-protein] transferase (EC 2.3.1.180), encoded by WP_000191379.1 or A31K_RS07305.
- 12-methyl-tetra-decanoyl-ACP + CoA <=> acyl carrier protein + fa4coa,Anteiso-C15:0 CoA Anteisopentadecanoyl-CoA in the cytosol. 12-methyl-tetra-decanoyl-ACP[acyl-carrier-protein] transferase (EC 2.3.1.180), encoded by WP_000191379.1 or A31K_RS07305.
- acyl carrier protein + isobutyryl-CoA(4-) <=> 2-methylpropionyl-ACP,isobutyryl-ACP + CoA in the cytosol. 2-methylpropionyl-CoA[acyl-carrier-protein] transferase (EC 2.3.1.180), encoded by A31K_RS07305 or WP_000191379.1.
- 14-methyl-pentadecanoyl-ACP + CoA <=> acyl carrier protein + fa6coa,Iso-C16:0 CoA Isohexadecanoyl-CoA in the cytosol. 14-methyl-pentadecanoyl-ACP[acyl-carrier-protein] transferase (EC 2.3.1.180), encoded by A31K_RS07305 or WP_000191379.1.
- 15-methyl-hexa-decanoyl-ACP + CoA <=> acyl carrier protein + fa11coa, Iso-C17:0 CoA Isoheptadecanoyl-CoA in the cytosol. 15-methyl-hexa-decanoyl-ACP[acyl-carrier-protein] transferase (EC 2.3.1.180), encoded by A31K_RS07305 or WP_000191379.1.
- 13-methyl-tetra-decanoyl-ACP + CoA <=> acyl carrier protein + fa3coa,Iso-C15:0 CoA Isopentadecanoyl-CoA in the cytosol. 13-methyl-tetra-decanoyl-ACP[acyl-carrier-protein] transferase (EC 2.3.1.180), encoded by WP_000191379.1 or A31K_RS07305.
- 12-methyl-tridecanoyl-ACP + CoA <=> acyl carrier protein + fa1coa,Iso-C14:0 CoA Isotetradecanoyl-CoA in the cytosol. 12-methyl-tridecanoyl-ACP[acyl-carrier-protein] transferase (EC 2.3.1.180), encoded by A31K_RS07305 or WP_000191379.1.
- acyl carrier protein + Isovaleryl-CoA <=> 3-methylbutanoyl-ACP,isovaleryl-ACP + CoA in the cytosol. 3-methylbutanoyl-CoA[acyl-carrier-protein] transferase (EC 2.3.1.180), encoded by A31K_RS07305 or WP_000191379.1.
- CoA + Palmitoyl-ACP (n-C16:0ACP) <=> acyl carrier protein + Palmitoyl-CoA (n-C16:0CoA) in the cytosol. hexadecanoyl-ACP[acyl-carrier-protein] transferase (EC 2.3.1.180), encoded by A31K_RS07305 or WP_000191379.1.
- CoA + Octadecanoyl-ACP (n-C18:0ACP) <=> acyl carrier protein + Stearoyl-CoA (n-C18:0CoA) in the cytosol. stearyl-ACP[acyl-carrier-protein] transferase (EC 2.3.1.180), encoded by A31K_RS07305 or WP_000191379.1.
- CoA + Myristoyl-ACP (n-C14:0ACP) <=> acyl carrier protein + Tetradecanoyl-CoA (n-C14:0CoA) in the cytosol. tetradecanoyl-ACP[acyl-carrier-protein] transferase (EC 2.3.1.180), encoded by WP_000191379.1 or A31K_RS07305.
- 1-tetradecanoyl-sn-glycerol 3-phosphate + Tetradecanoyl-CoA (n-C14:0CoA) => CoA + 1,2-ditetradecanoyl-sn-glycerol 3-phosphate in the cytosol. myristoyl-1-acylglycerol-3-phosphate O-acyltransferase (EC 2.3.1.51), encoded by A31K_RS19715.
- CTP + H+ + 1,2-ditetradecanoyl-sn-glycerol 3-phosphate => CDP-1,2-ditetradecanoylglycerol + Diphosphate in the cytosol. CDP-diacylglycerol synthetase (n-C14:0) (EC 2.7.7.41), encoded by WP_000922438.1 or A31K_RS11775.
- CDP-1,2-ditetradecanoylglycerol + H2O => CMP + 2 H+ + 1,2-ditetradecanoyl-sn-glycerol 3-phosphate in the cytosol. CDP-Diacylglycerol pyrophostatase (n-C14:0) (EC 3.6.1.26), encoded by WP_001296622.1 or A31K_RS15140.
- CDP-1,2-ditetradecanoylglycerol + Glycerol 3-phosphate => CMP + H+ + Phosphatidylglycerophosphate (ditetradecanoyl, n-C14:0) in the cytosol. Phosphatidylglycerol synthase (n-C14:0) (EC 2.7.8.5), encoded by WP_001160187.1 or A31K_RS03745.
- H2O + Phosphatidylglycerophosphate (ditetradecanoyl, n-C14:0) => Phosphatidylglycerol (ditetradecanoyl, n-C14:0) + phosphate in the cytosol. phosphatidylglycerol phosphate phosphatase (n-C14:0) (EC 3.1.3.27), encoded by (A31K_RS10670 or WP_000154049.1) or (WP_001256547.1 or A31K_RS06200).
- 2 Phosphatidylglycerol (ditetradecanoyl, n-C14:0) <=> cardiolipin (tetratetradecanoyl, n-C14:0) + Glycerol in the cytosol. myristoyl-cardiolipin synthase (EC 2.7.8.-), encoded by A31K_RS08715 or A31K_RS06345.
- 2 Phosphatidylglycerol (dihexadecanoyl, n-C16:0) <=> cardiolipin (tetrahexadecanoyl, n-C16:0) + Glycerol in the cytosol. palmitoyl-cardiolipin synthase (EC 2.7.8.-), encoded by A31K_RS06345 or A31K_RS08715.
- 2 Phosphatidylglycerol (dioctadecanoyl, n-C18:0) <=> cardiolipin (tetraoctadecanoyl, n-C18:0) + Glycerol in the cytosol. stearoyl-cardiolipin synthase (EC 2.7.8.-), encoded by A31K_RS06345 or A31K_RS08715.
- 2 Phosphatidylglycerol (12-methyl-tetradecanoyl, anteiso-C15) <=> cardiolipin (12-methyl-tetradecanoyl, anteiso-C15) + Glycerol in the cytosol. anteisopentadecanoyl-cardiolipin synthase (EC 2.7.8.-), encoded by A31K_RS06345 or A31K_RS08715.
- 2 Phosphatidylglycerol (14-methyl-hexadecanoyl, anteiso-C17) <=> cardiolipin (14-methyl-hexadecanoyl, anteiso-C17) + Glycerol in the cytosol. anteisoheptadecanoyl-cardiolipin synthase (EC 2.7.8.-), encoded by A31K_RS08715 or A31K_RS06345.
- 2 Phosphatidylglycerol (12-methyltridecanoyl, iso-C14) <=> cardiolipin (12-methyl-tridecanoyl, iso-C14) + Glycerol in the cytosol. isotetradecanoyl-cardiolipin synthase (EC 2.7.8.-), encoded by A31K_RS08715 or A31K_RS06345.
- 2 Phosphatidylglycerol (13-methyltetradecanoyl, iso-C15) <=> cardiolipin (13-methyl-tetradecanoyl, iso-C15) + Glycerol in the cytosol. isopentadecanoyl-cardiolipin synthase (EC 2.7.8.-), encoded by A31K_RS06345 or A31K_RS08715.
- 2 Phosphatidylglycerol (14-methylpentadecanoyl, iso-C16) <=> cardiolipin (14-methyl-pentadecanoyl, iso-C16) + Glycerol in the cytosol. isohexadecanoyl-cardiolipin synthase (EC 2.7.8.-), encoded by A31K_RS08715 or A31K_RS06345.
- 2 Phosphatidylglycerol (15-methyl-hexadecanoyl, iso-C17) <=> cardiolipin (15-methyl-hexadecanoyl, iso-C17) + Glycerol in the cytosol. isoheptadecanoyl-cardiolipin synthase (EC 2.7.8.-), encoded by A31K_RS08715 or A31K_RS06345.
- Glycerol + NAD+ => glycerone + H+ + NADH in the cytosol. Glycerol dehydrogenase (EC 1.1.1.6), encoded by (WP_000374004.1 or A31K_RS14995 or A31K_RS13110 or WP_001606744.1 or A31K_RS09585) or (A31K_RS14995 or WP_000374004.1 or A31K_RS13110 or WP_001606744.1 or A31K_RS09585).
- ATP + Glycerol => ADP + Glycerol 3-phosphate + H+ in the cytosol. Glycerol Kinase (EC 2.7.1.30), encoded by A31K_RS15100 or WP_000136804.1 or WP_001607002.1.
- Dodecanoyl-ACP (n-C12:0ACP) + Glycerol 3-phosphate => 1-acyl-sn-glycerol 3-phosphate(2-) + acyl carrier protein in the cytosol. glycerol-3-phosphate acyltransferase (C12:0) (EC 2.3.1.15), encoded by (WP_001272796.1 or A31K_RS14500) or (A31K_RS07315 and A31K_RS19490).
- 1-acyl-sn-glycerol 3-phosphate(2-) + Dodecanoyl-ACP (n-C12:0ACP) => acyl carrier protein + 1,2-didodecanoyl-sn-glycerol 3-phosphate in the cytosol. 1-tetradecanoyl-sn-glycerol 3-phosphate O-acyltransferase (n-C12:0) (EC 2.3.1.51), encoded by A31K_RS19715.
- CTP + H+ + 1,2-didodecanoyl-sn-glycerol 3-phosphate => CDP-1,2-didodecanoylglycerol + Diphosphate in the cytosol. CDP-diacylglycerol synthetase (n-C12:0) (EC 2.7.7.41), encoded by A31K_RS11775 or WP_000922438.1.
- CDP-1,2-didodecanoylglycerol + H2O => CMP + 2 H+ + 1,2-didodecanoyl-sn-glycerol 3-phosphate in the cytosol. CDP-Diacylglycerol pyrophostatase (n-C12:0) (EC 3.6.1.26), encoded by WP_001296622.1 or A31K_RS15140.
- CDP-1,2-didodecanoylglycerol + Glycerol 3-phosphate => CMP + H+ + Phosphatidylglycerophosphate (didodecanoyl, n-C12:0) in the cytosol. Phosphatidylglycerol synthase (n-C12:0) (EC 2.7.8.5), encoded by A31K_RS03745 or WP_001160187.1.
- H2O + Phosphatidylglycerophosphate (didodecanoyl, n-C12:0) => Phosphatidylglycerol (didodecanoyl, n-C12:0) + phosphate in the cytosol. phosphatidylglycerol phosphate phosphatase (n-C14:0) (EC 3.1.3.27), encoded by (A31K_RS10670 or WP_000154049.1) or (A31K_RS06200 or WP_001256547.1).
- CDP-1,2-didodecanoylglycerol + L-serine => CMP + H+ + phosphatidylserine (didodecanoyl, n-C12:0) in the cytosol. Phosphatidylserine syntase (n-C12:0) (EC 2.7.8.8), encoded by A31K_RS00065.
- H+ + phosphatidylserine (didodecanoyl, n-C12:0) => CO2 + phosphatidylethanolamine (didodecanoyl, n-C12:0) in the cytosol. Phosphatidylserine decarboxylase (n-C12:0) (EC 4.1.1.65), encoded by A31K_RS13770.
- 1-acyl-sn-glycerol 3-phosphate(2-) + H2O => laurate + Glycerol 3-phosphate + H+ in the cytosol. Lysophospholipase L1 (2-acylglycerophosphotidate, n-C12:0) (EC 3.1.1.5), encoded by WP_001606525.1 or A31K_RS15665.
- Glycerol 3-phosphate + Myristoyl-ACP (n-C14:0ACP) => 1-tetradecanoyl-sn-glycerol 3-phosphate + acyl carrier protein in the cytosol. glycerol-3-phosphate acyltransferase (C14:0) (EC 2.3.1.15), encoded by (WP_001272796.1 or A31K_RS14500) or (A31K_RS19490 and A31K_RS07315).
- 1-tetradecanoyl-sn-glycerol 3-phosphate + Myristoyl-ACP (n-C14:0ACP) => acyl carrier protein + 1,2-ditetradecanoyl-sn-glycerol 3-phosphate in the cytosol. 1-tetradecanoyl-sn-glycerol 3-phosphate O-acyltransferase (n-C14:0) (EC 2.3.1.51), encoded by A31K_RS19715.
- 1-tetradecanoyl-sn-glycerol 3-phosphate + H2O => Glycerol 3-phosphate + H+ + tetradecanoate (n-C14:0) in the cytosol. Lysophospholipase L1 (2-acylglycerophosphotidate, n-C14:0) (EC 3.1.1.5), encoded by WP_001606525.1 or A31K_RS15665.
- Glycerol 3-phosphate + cis-tetradec-7-enoyl-[acyl-carrier protein] (n-C14:1) => 1-tetradec-7-enoyl-sn-glycerol 3-phosphate + acyl carrier protein in the cytosol. glycerol-3-phosphate acyltransferase (C14:1) (EC 2.3.1.15), encoded by (A31K_RS14500 or WP_001272796.1) or (A31K_RS19490 and A31K_RS07315).
- 1-tetradec-7-enoyl-sn-glycerol 3-phosphate + cis-tetradec-7-enoyl-[acyl-carrier protein] (n-C14:1) => acyl carrier protein + 1,2-ditetradec-7-enoyl-sn-glycerol 3-phosphate in the cytosol. 1-tetradec-7-enoyl-sn-glycerol 3-phosphate O-acyltransferase (n-C14:1) (EC 2.3.1.51), encoded by A31K_RS19715.
- CTP + H+ + 1,2-ditetradec-7-enoyl-sn-glycerol 3-phosphate => CDP-1,2-ditetradec-7-enoylglycerol + Diphosphate in the cytosol. CDP-diacylglycerol synthetase (n-C14:1) (EC 2.7.7.41), encoded by WP_000922438.1 or A31K_RS11775.
- CDP-1,2-ditetradec-7-enoylglycerol + H2O => CMP + 2 H+ + 1,2-ditetradec-7-enoyl-sn-glycerol 3-phosphate in the cytosol. CDP-Diacylglycerol pyrophostatase (n-C14:1) (EC 3.6.1.26), encoded by A31K_RS15140 or WP_001296622.1.
- CDP-1,2-ditetradec-7-enoylglycerol + Glycerol 3-phosphate => CMP + H+ + Phosphatidylglycerophosphate (ditetradec-7-enoyl, n-C14:1) in the cytosol. Phosphatidylglycerol synthase (n-C14:1) (EC 2.7.8.5), encoded by A31K_RS03745 or WP_001160187.1.
- H2O + Phosphatidylglycerophosphate (ditetradec-7-enoyl, n-C14:1) => Phosphatidylglycerol (ditetradec-7-enoyl, n-C14:1) + phosphate in the cytosol. phosphatidylglycerol phosphate phosphatase (n-C14:1) (EC 3.1.3.27), encoded by (WP_000154049.1 or A31K_RS10670) or (A31K_RS06200 or WP_001256547.1).
- CDP-1,2-ditetradec-7-enoylglycerol + L-serine => CMP + H+ + phosphatidylserine (ditetradec-7-enoyl, n-C14:1) in the cytosol. Phosphatidylserine syntase (n-C14:1) (EC 2.7.8.8), encoded by A31K_RS00065.
- H+ + phosphatidylserine (ditetradec-7-enoyl, n-C14:1) => CO2 + phosphatidylethanolamine (ditetradec-7-enoyl, n-C14:1) in the cytosol. Phosphatidylserine decarboxylase (n-C14:1) (EC 4.1.1.65), encoded by A31K_RS13770.
- 1-tetradec-7-enoyl-sn-glycerol 3-phosphate + H2O => Glycerol 3-phosphate + H+ + tetradecenoate (n-C14:1) in the cytosol. Lysophospholipase L1 (2-acylglycerophosphotidate, n-C14:1) (EC 3.1.1.5), encoded by A31K_RS15665 or WP_001606525.1.
- Glycerol 3-phosphate + Palmitoyl-ACP (n-C16:0ACP) => 1-hexadecanoyl-sn-glycerol 3-phosphate + acyl carrier protein in the cytosol. glycerol-3-phosphate acyltransferase (C16:0) (EC 2.3.1.15), encoded by (A31K_RS14500 or WP_001272796.1) or (A31K_RS07315 and A31K_RS19490).
- 1-hexadecanoyl-sn-glycerol 3-phosphate + Palmitoyl-CoA (n-C16:0CoA) => CoA + 1,2-dihexadecanoyl-sn-glycerol 3-phosphate in the cytosol. palmitoyl-1-acylglycerol-3-phosphate O-acyltransferase (EC 2.3.1.51), encoded by A31K_RS19715.
- CTP + H+ + 1,2-dihexadecanoyl-sn-glycerol 3-phosphate => CDP-1,2-dihexadecanoylglycerol + Diphosphate in the cytosol. CDP-diacylglycerol synthetase (n-C16:0) (EC 2.7.7.41), encoded by A31K_RS11775 or WP_000922438.1.
- CDP-1,2-dihexadecanoylglycerol + H2O => CMP + 2 H+ + 1,2-dihexadecanoyl-sn-glycerol 3-phosphate in the cytosol. CDP-Diacylglycerol pyrophostatase (n-C16:0) (EC 3.6.1.26), encoded by A31K_RS15140 or WP_001296622.1.
- CDP-1,2-dihexadecanoylglycerol + Glycerol 3-phosphate => CMP + H+ + Phosphatidylglycerophosphate (dihexadecanoyl, n-C16:0) in the cytosol. Phosphatidylglycerol synthase (n-C16:0) (EC 2.7.8.5), encoded by A31K_RS03745 or WP_001160187.1.
- H2O + Phosphatidylglycerophosphate (dihexadecanoyl, n-C16:0) => Phosphatidylglycerol (dihexadecanoyl, n-C16:0) + phosphate in the cytosol. phosphatidylglycerol phosphate phosphatase (n-C16:0) (EC 3.1.3.27), encoded by (WP_000154049.1 or A31K_RS10670) or (A31K_RS06200 or WP_001256547.1).
- CDP-1,2-dihexadecanoylglycerol + L-serine => CMP + H+ + phosphatidylserine (dihexadecanoyl, n-C16:0) in the cytosol. Phosphatidylserine syntase (n-C16:0) (EC 2.7.8.8), encoded by A31K_RS00065.
- H+ + phosphatidylserine (dihexadecanoyl, n-C16:0) => CO2 + phosphatidylethanolamine (dihexadecanoyl, n-C16:0) in the cytosol. Phosphatidylserine decarboxylase (n-C16:0) (EC 4.1.1.65), encoded by A31K_RS13770.
- 1-hexadecanoyl-sn-glycerol 3-phosphate + Palmitoyl-ACP (n-C16:0ACP) => acyl carrier protein + 1,2-dihexadecanoyl-sn-glycerol 3-phosphate in the cytosol. 1-hexadecanoyl-sn-glycerol 3-phosphate O-acyltransferase (n-C16:0) (EC 2.3.1.51), encoded by A31K_RS19715.
- 1-hexadecanoyl-sn-glycerol 3-phosphate + H2O => Glycerol 3-phosphate + H+ + Hexadecanoate (n-C16:0) in the cytosol. Lysophospholipase L1 (2-acylglycerophosphotidate, n-C16:0) (EC 3.1.1.5), encoded by A31K_RS15665 or WP_001606525.1.
- Glycerol 3-phosphate + cis-hexadec-9-enoyl-[acyl-carrier protein] (n-C16:1) => 1-hexadec-9-enoyl-sn-glycerol 3-phosphate + acyl carrier protein in the cytosol. glycerol-3-phosphate acyltransferase (C16:1) (EC 2.3.1.15), encoded by (WP_001272796.1 or A31K_RS14500) or (A31K_RS07315 and A31K_RS19490).
- 1-hexadec-9-enoyl-sn-glycerol 3-phosphate + cis-hexadec-9-enoyl-[acyl-carrier protein] (n-C16:1) => acyl carrier protein + 1,2-dihexadec-9-enoyl-sn-glycerol 3-phosphate in the cytosol. 1-hexadec-7-enoyl-sn-glycerol 3-phosphate O-acyltransferase (n-C16:1) (EC 2.3.1.51), encoded by A31K_RS19715.
- CTP + H+ + 1,2-dihexadec-9-enoyl-sn-glycerol 3-phosphate => CDP-1,2-dihexadec-9-enoylglycerol + Diphosphate in the cytosol. CDP-diacylglycerol synthetase (n-C16:1) (EC 2.7.7.41), encoded by WP_000922438.1 or A31K_RS11775.
- CDP-1,2-dihexadec-9-enoylglycerol + H2O => CMP + 2 H+ + 1,2-dihexadec-9-enoyl-sn-glycerol 3-phosphate in the cytosol. CDP-Diacylglycerol pyrophostatase (n-C16:1) (EC 3.6.1.26), encoded by A31K_RS15140 or WP_001296622.1.
- CDP-1,2-dihexadec-9-enoylglycerol + Glycerol 3-phosphate => CMP + H+ + Phosphatidylglycerophosphate (dihexadec-9-enoyl, n-C16:1) in the cytosol. Phosphatidylglycerol synthase (n-C16:1) (EC 2.7.8.5), encoded by A31K_RS03745 or WP_001160187.1.
- H2O + Phosphatidylglycerophosphate (dihexadec-9-enoyl, n-C16:1) => Phosphatidylglycerol (dihexadec-9-enoyl, n-C16:1) + phosphate in the cytosol. phosphatidylglycerol phosphate phosphatase (n-C16:1) (EC 3.1.3.27), encoded by (A31K_RS10670 or WP_000154049.1) or (A31K_RS06200 or WP_001256547.1).
- CDP-1,2-dihexadec-9-enoylglycerol + L-serine => CMP + H+ + phosphatidylserine (dihexadec-9-enoyl, n-C16:1) in the cytosol. Phosphatidylserine syntase (n-C16:1) (EC 2.7.8.8), encoded by A31K_RS00065.
- H+ + phosphatidylserine (dihexadec-9-enoyl, n-C16:1) => CO2 + phosphatidylethanolamine (dihexadec-9enoyl, n-C16:1) in the cytosol. Phosphatidylserine decarboxylase (n-C16:1) (EC 4.1.1.65), encoded by A31K_RS13770.
- 1-hexadec-9-enoyl-sn-glycerol 3-phosphate + H2O => Glycerol 3-phosphate + H+ + Hexadecenoate (n-C16:1) in the cytosol. Lysophospholipase L1 (2-acylglycerophosphotidate, n-C16:1) (EC 3.1.1.5), encoded by A31K_RS15665 or WP_001606525.1.
- Glycerol 3-phosphate + Octadecanoyl-ACP (n-C18:0ACP) => 1-octadecanoyl-sn-glycerol 3-phosphate + acyl carrier protein in the cytosol. glycerol-3-phosphate acyltransferase (C18:0) (EC 2.3.1.15), encoded by (WP_001272796.1 or A31K_RS14500) or (A31K_RS07315 and A31K_RS19490).
- 1-octadecanoyl-sn-glycerol 3-phosphate + Stearoyl-CoA (n-C18:0CoA) => CoA + 1,2-dioctadecanoyl-sn-glycerol 3-phosphate in the cytosol. stearoyl-1-acylglycerol-3-phosphate O-acyltransferase (EC 2.3.1.51), encoded by A31K_RS19715.
- CTP + H+ + 1,2-dioctadecanoyl-sn-glycerol 3-phosphate => CDP-1,2-dioctadecanoylglycerol + Diphosphate in the cytosol. CDP-diacylglycerol synthetase (n-C18:0) (EC 2.7.7.41), encoded by WP_000922438.1 or A31K_RS11775.
- CDP-1,2-dioctadecanoylglycerol + H2O => CMP + 2 H+ + 1,2-dioctadecanoyl-sn-glycerol 3-phosphate in the cytosol. CDP-Diacylglycerol pyrophostatase (n-C18:0) (EC 3.6.1.26), encoded by A31K_RS15140 or WP_001296622.1.
- CDP-1,2-dioctadecanoylglycerol + Glycerol 3-phosphate => CMP + H+ + Phosphatidylglycerophosphate (dioctadecanoyl, n-C18:0) in the cytosol. Phosphatidylglycerol synthase (n-C18:0) (EC 2.7.8.5), encoded by A31K_RS03745 or WP_001160187.1.
- H2O + Phosphatidylglycerophosphate (dioctadecanoyl, n-C18:0) => Phosphatidylglycerol (dioctadecanoyl, n-C18:0) + phosphate in the cytosol. phosphatidylglycerol phosphate phosphatase (n-C18:0) (EC 3.1.3.27), encoded by (A31K_RS10670 or WP_000154049.1) or (A31K_RS06200 or WP_001256547.1).
- CDP-1,2-dioctadecanoylglycerol + L-serine => CMP + H+ + phosphatidylserine (dioctadecanoyl, n-C18:0) in the cytosol. Phosphatidylserine syntase (n-C18:0) (EC 2.7.8.8), encoded by A31K_RS00065.
- H+ + phosphatidylserine (dioctadecanoyl, n-C18:0) => CO2 + phosphatidylethanolamine (dioctadecanoyl, n-C18:0) in the cytosol. Phosphatidylserine decarboxylase (n-C18:0) (EC 4.1.1.65), encoded by A31K_RS13770.
- 1-octadecanoyl-sn-glycerol 3-phosphate + Octadecanoyl-ACP (n-C18:0ACP) => acyl carrier protein + 1,2-dioctadecanoyl-sn-glycerol 3-phosphate in the cytosol. 1-octadecanoyl-sn-glycerol 3-phosphate O-acyltransferase (n-C18:0) (EC 2.3.1.51), encoded by A31K_RS19715.
- 1-octadecanoyl-sn-glycerol 3-phosphate + H2O => Glycerol 3-phosphate + H+ + octadecanoate (n-C18:0) in the cytosol. Lysophospholipase L1 (2-acylglycerophosphotidate, n-C18:0) (EC 3.1.1.5), encoded by WP_001606525.1 or A31K_RS15665.
- Glycerol 3-phosphate + cis-octadec-11-enoyl-[acyl-carrier protein] (n-C18:1) => 1-octadec-11-enoyl-sn-glycerol 3-phosphate + acyl carrier protein in the cytosol. glycerol-3-phosphate acyltransferase (C18:1) (EC 2.3.1.15), encoded by (A31K_RS14500 or WP_001272796.1) or (A31K_RS07315 and A31K_RS19490).
- 1-octadec-11-enoyl-sn-glycerol 3-phosphate + cis-octadec-11-enoyl-[acyl-carrier protein] (n-C18:1) => acyl carrier protein + 1,2-dioctadec-11-enoyl-sn-glycerol 3-phosphate in the cytosol. 1-octadec-7-enoyl-sn-glycerol 3-phosphate O-acyltransferase (n-C18:1) (EC 2.3.1.51), encoded by A31K_RS19715.
- CTP + H+ + 1,2-dioctadec-11-enoyl-sn-glycerol 3-phosphate => CDP-1,2-dioctadec-11-enoylglycerol + Diphosphate in the cytosol. CDP-diacylglycerol synthetase (n-C18:1) (EC 2.7.7.41), encoded by WP_000922438.1 or A31K_RS11775.
- CDP-1,2-dioctadec-11-enoylglycerol + H2O => CMP + 2 H+ + 1,2-dioctadec-11-enoyl-sn-glycerol 3-phosphate in the cytosol. CDP-Diacylglycerol pyrophostatase (n-C18:1) (EC 3.6.1.26), encoded by A31K_RS15140 or WP_001296622.1.
- CDP-1,2-dioctadec-11-enoylglycerol + Glycerol 3-phosphate => CMP + H+ + Phosphatidylglycerophosphate (dioctadec-11-enoyl, n-C18:1) in the cytosol. Phosphatidylglycerol synthase (n-C18:1) (EC 2.7.8.5), encoded by WP_001160187.1 or A31K_RS03745.
- H2O + Phosphatidylglycerophosphate (dioctadec-11-enoyl, n-C18:1) => Phosphatidylglycerol (dioctadec-11-enoyl, n-C18:1) + phosphate in the cytosol. phosphatidylglycerol phosphate phosphatase (n-C18:1) (EC 3.1.3.27), encoded by (A31K_RS10670 or WP_000154049.1) or (WP_001256547.1 or A31K_RS06200).
- CDP-1,2-dioctadec-11-enoylglycerol + L-serine => CMP + H+ + phosphatidylserine (dioctadec-11-enoyl, n-C18:1) in the cytosol. Phosphatidylserine syntase (n-C18:1) (EC 2.7.8.8), encoded by A31K_RS00065.
- H+ + phosphatidylserine (dioctadec-11-enoyl, n-C18:1) => CO2 + phosphatidylethanolamine (dioctadec-11-enoyl, n-C18:1) in the cytosol. Phosphatidylserine decarboxylase (n-C18:1) (EC 4.1.1.65), encoded by A31K_RS13770.
- 1-octadec-11-enoyl-sn-glycerol 3-phosphate + H2O => Glycerol 3-phosphate + H+ + octadecenoate (n-C18:1) in the cytosol. Lysophospholipase L1 (2-acylglycerophosphotidate, n-C18:1) (EC 3.1.1.5), encoded by WP_001606525.1 or A31K_RS15665.
- fa4coa,Anteiso-C15:0 CoA Anteisopentadecanoyl-CoA + Glycerol 3-phosphate + H+ => 1-anteisopentadecanoyl-sn-glycerol 3-phosphate (12-methyl-tetradecanoyl, anteiso-C15) + CoA in the cytosol. anteisopentadecanoyl-glycerol-3-phosphate O-acyltransferase (EC 2.3.1.15), encoded by (WP_001272796.1 or A31K_RS14500) or (A31K_RS19490 and A31K_RS07315).
- 1-anteisopentadecanoyl-sn-glycerol 3-phosphate (12-methyl-tetradecanoyl, anteiso-C15) + fa4coa,Anteiso-C15:0 CoA Anteisopentadecanoyl-CoA => CoA + H+ + 1,2-dianteisopentadecanoyl-sn-glycerol 3-phosphate (12-methyl-tetradecanoyl, anteiso-C15) in the cytosol. anteisopentadecanoyl-1-acylglycerol-3-phosphate O-acyltransferase (EC 2.3.1.51), encoded by A31K_RS19715.
- CTP + H+ + 1,2-dianteisopentadecanoyl-sn-glycerol 3-phosphate (12-methyl-tetradecanoyl, anteiso-C15) => CDP-1,2-dianteisopentadecanoylglycerol (12-methyl-tetradecanoyl, anteiso-C15) + Diphosphate in the cytosol. anteisopentadecanoyl-phosphatidate cytidylyltransferase (EC 2.7.7.41), encoded by A31K_RS11775 or WP_000922438.1.
- CDP-1,2-dianteisopentadecanoylglycerol (12-methyl-tetradecanoyl, anteiso-C15) + Glycerol 3-phosphate => CMP + H+ + Phosphatidylglycerophosphate (12-methyl-tetradecanoyl, anteiso-C15) in the cytosol. anteisopentadecanoyl-CDPdiacylglycerolsn-glycerol-3-phosphate 3-phosphatidyltransferase (EC 2.7.8.5), encoded by A31K_RS03745 or WP_001160187.1.
- H2O + Phosphatidylglycerophosphate (12-methyl-tetradecanoyl, anteiso-C15) => Phosphatidylglycerol (12-methyl-tetradecanoyl, anteiso-C15) + phosphate in the cytosol. anteisopentadecanoyl-Phosphatidylglycerophosphate phosphohydrolase (EC 3.1.3.27), encoded by (A31K_RS10670 or WP_000154049.1) or (WP_001256547.1 or A31K_RS06200).
- CDP-1,2-dianteisopentadecanoylglycerol (12-methyl-tetradecanoyl, anteiso-C15) + L-serine => CMP + H+ + Phosphatidylserine (12-methyl-tetradecanoyl, anteiso-C15) in the cytosol. anteisopentadecanoyl-CDPdiacylglycerol-serine O-phosphatidyltransferase (EC 2.7.8.8), encoded by A31K_RS00065.
- H+ + Phosphatidylserine (12-methyl-tetradecanoyl, anteiso-C15) => CO2 + Phosphatidylethanolamine (12-methyl-tetradecanoyl, anteiso-C15) in the cytosol. anteisopentadecanoyl-phosphatidylserine decarboxylase (EC 4.1.1.65), encoded by A31K_RS13770.
- fa12coa,Anteiso-C17:0 CoA Anteisoheptadecanoyl-CoA + Glycerol 3-phosphate => 1-anteisoheptadecanoyl-sn-glycerol 3-phosphate (14-methyl-hexadecanoyl, anteiso-C17) + CoA in the cytosol. anteisoheptadecanoyl-glycerol-3-phosphate O-acyltransferase (EC 2.3.1.15), encoded by (A31K_RS14500 or WP_001272796.1) or (A31K_RS19490 and A31K_RS07315).
- 1-anteisoheptadecanoyl-sn-glycerol 3-phosphate (14-methyl-hexadecanoyl, anteiso-C17) + fa12coa,Anteiso-C17:0 CoA Anteisoheptadecanoyl-CoA => CoA + 1,2-dianteisoheptadecanoyl-sn-glycerol 3-phosphate (14-methyl-hexadecanoyl, anteiso-C17) in the cytosol. anteisoheptadecanoyl-1-acylglycerol-3-phosphate O-acyltransferase (EC 2.3.1.51), encoded by A31K_RS19715.
- CTP + H+ + 1,2-dianteisoheptadecanoyl-sn-glycerol 3-phosphate (14-methyl-hexadecanoyl, anteiso-C17) => CDP-1,2-dianteisoheptadecanoylglycerol (14-methyl-hexadecanoyl, anteiso-C17) + Diphosphate in the cytosol. anteisoheptadecanoyl-phosphatidate cytidylyltransferase (EC 2.7.7.41), encoded by WP_000922438.1 or A31K_RS11775.
- CDP-1,2-dianteisoheptadecanoylglycerol (14-methyl-hexadecanoyl, anteiso-C17) + Glycerol 3-phosphate => CMP + H+ + Phosphatidylglycerophosphate (14-methyl-hexadecanoyl, anteiso-C17) in the cytosol. anteisoheptadecanoyl-CDPdiacylglycerolsn-glycerol-3-phosphate 3-phosphatidyltransferase (EC 2.7.8.5), encoded by WP_001160187.1 or A31K_RS03745.
- H2O + Phosphatidylglycerophosphate (14-methyl-hexadecanoyl, anteiso-C17) => Phosphatidylglycerol (14-methyl-hexadecanoyl, anteiso-C17) + phosphate in the cytosol. anteisoheptadecanoyl-Phosphatidylglycerophosphate phosphohydrolase (EC 3.1.3.27), encoded by (A31K_RS10670 or WP_000154049.1) or (A31K_RS06200 or WP_001256547.1).
- CDP-1,2-dianteisoheptadecanoylglycerol (14-methyl-hexadecanoyl, anteiso-C17) + L-serine => CMP + H+ + Phosphatidylserine (14-methyl-hexadecanoyl, anteiso-C17) in the cytosol. anteisoheptadecanoyl-CDPdiacylglycerol-serine O-phosphatidyltransferase (EC 2.7.8.8), encoded by A31K_RS00065.
- H+ + Phosphatidylserine (14-methyl-hexadecanoyl, anteiso-C17) => CO2 + Phosphatidylethanolamine (14-methyl-hexadecanoyl, anteiso-C17) in the cytosol. anteisoheptadecanoyl-phosphatidylserine decarboxylase (EC 4.1.1.65), encoded by A31K_RS13770.